unknown_taxon_SEED_model (freiburgermsu/CommScores): Reactions with no subsystem (part 2 of 4)
Organism: an organism or community that the file does not name
386 reactions and 539 genes.

reaction | equation | compartment | EC | gene rule | PMID
anteisopentadecanoyl-CDPdiacylglycerol-serine O-phosphatidyltransferase | L-Serine + CDP-1,2-dianteisopentadecanoylglycerol -> CMP + 2 H+ + Dianteisopentadecanoylphosphatidylserine | cytosol | 2.7.8.8 | PK_S18_assembly.RAST.CDS.2661 or PK_S18_assembly.RAST.CDS.2661_mRNA or PK_S18_assembly.RAST.CDS.5777 or PK_S18_assembly.RAST.CDS.5777_mRNA | -
anteisopentadecanoyl-phosphatidylserine decarboxylase | 2 H+ + Dianteisopentadecanoylphosphatidylserine -> CO2 + Dianteisopentadecanoylphosphatidylethanolamine | cytosol | 4.1.1.65 | PK_S18_assembly.RAST.CDS.207 or PK_S18_assembly.RAST.CDS.207_mRNA | -
anteisoheptadecanoyl-CDPdiacylglycerol-serine O-phosphatidyltransferase | L-Serine + CDP-1,2-dianteisoheptadecanoylglycerol -> CMP + 2 H+ + Dianteisoheptadecanoylphosphatidylserine | cytosol | 2.7.8.8 | PK_S18_assembly.RAST.CDS.2661 or PK_S18_assembly.RAST.CDS.2661_mRNA or PK_S18_assembly.RAST.CDS.5777 or PK_S18_assembly.RAST.CDS.5777_mRNA | -
anteisoheptadecanoyl-phosphatidylserine decarboxylase | 2 H+ + Dianteisoheptadecanoylphosphatidylserine -> CO2 + Dianteisoheptadecanoylphosphatidylethanolamine | cytosol | 4.1.1.65 | PK_S18_assembly.RAST.CDS.207 or PK_S18_assembly.RAST.CDS.207_mRNA | -
Phosphatidylserine syntase (n-C18:0) | L-Serine + CDP-1,2-dioctadecanoylglycerol -> CMP + 2 H+ + phosphatidylserine dioctadecanoyl | cytosol | 2.7.8.8 | PK_S18_assembly.RAST.CDS.2661 or PK_S18_assembly.RAST.CDS.2661_mRNA or PK_S18_assembly.RAST.CDS.5777 or PK_S18_assembly.RAST.CDS.5777_mRNA | -
Phosphatidylserine decarboxylase (n-C18:0) | 2 H+ + phosphatidylserine dioctadecanoyl -> CO2 + phosphatidylethanolamine dioctadecanoyl | cytosol | 4.1.1.65 | PK_S18_assembly.RAST.CDS.207 or PK_S18_assembly.RAST.CDS.207_mRNA | -
Protein synthesis (B. subtilis) | 0.388589 L-Glutamate + 27.685 H2O + 35.595 ATP + 0.904338 Glycine + 0.759012 L-Alanine + 0.506271 L-Lysine + 0.356206 L-Aspartate + 0.437557 L-Arginine + 0.388589 L-Glutamine + 0.318295 L-Serine + 0.226677 L-Methionine + 0.0837204 L-Tryptophan + 0.274066 L-Phenylalanine + 0.21404 L-Tyrosine + 0.135058 L-Cysteine + 0.665814 L-Leucine + 0.140587 L-Histidine + 0.326983 L-Proline + 0.356206 L-Asparagine + 0.624744 L-Valine + 0.374372 L-Threonine + 0.428869 L-Isoleucine -> Protein + 35.595 ADP + 35.595 Phosphate + 35.595 H+ | cytosol | - | (PK_S18_assembly.RAST.CDS.233 or PK_S18_assembly.RAST.CDS.233_mRNA) and (PK_S18_assembly.RAST.CDS.2433 or PK_S18_assembly.RAST.CDS.2433_mRNA) and (PK_S18_assembly.RAST.CDS.3880 or PK_S18_assembly.RAST.CDS.3880_mRNA) and PK_S18_assembly.RAST.CDS.2575 and (PK_S18_assembly.RAST.CDS.4991 or PK_S18_assembly.RAST.CDS.4991_mRNA) and (PK_S18_assembly.RAST.CDS.2391 or PK_S18_assembly.RAST.CDS.2391_mRNA) and (PK_S18_assembly.RAST.CDS.979 or PK_S18_assembly.RAST.CDS.979_mRNA) and (PK_S18_assembly.RAST.CDS.4993 or PK_S18_assembly.RAST.CDS.4993_mRNA) and (PK_S18_assembly.RAST.CDS.5008 or PK_S18_assembly.RAST.CDS.5008_mRNA) and (PK_S18_assembly.RAST.CDS.4996 or PK_S18_assembly.RAST.CDS.4996_mRNA) and (PK_S18_assembly.RAST.CDS.4987 or PK_S18_assembly.RAST.CDS.4987_mRNA) and (PK_S18_assembly.RAST.CDS.480 or PK_S18_assembly.RAST.CDS.480_mRNA) and (PK_S18_assembly.RAST.CDS.5691 or PK_S18_assembly.RAST.CDS.5691_mRNA) and (PK_S18_assembly.RAST.CDS.4977 or PK_S18_assembly.RAST.CDS.4977_mRNA) and PK_S18_assembly.RAST.CDS.2310 and (PK_S18_assembly.RAST.CDS.1835 or PK_S18_assembly.RAST.CDS.1835_mRNA) and (PK_S18_assembly.RAST.CDS.5342 or PK_S18_assembly.RAST.CDS.5342_mRNA) and PK_S18_assembly.RAST.CDS.231 and (PK_S18_assembly.RAST.CDS.4999 or PK_S18_assembly.RAST.CDS.4999_mRNA) and (PK_S18_assembly.RAST.CDS.3197 or PK_S18_assembly.RAST.CDS.3197_mRNA) and (PK_S18_assembly.RAST.CDS.2961 or PK_S18_assembly.RAST.CDS.2961_mRNA) and (PK_S18_assembly.RAST.CDS.4992 or PK_S18_assembly.RAST.CDS.4992_mRNA) and (PK_S18_assembly.RAST.CDS.4974 or PK_S18_assembly.RAST.CDS.4974_mRNA) and (PK_S18_assembly.RAST.CDS.5001 or PK_S18_assembly.RAST.CDS.5001_mRNA) and (PK_S18_assembly.RAST.CDS.1836 or PK_S18_assembly.RAST.CDS.1836_mRNA) and (PK_S18_assembly.RAST.CDS.5007 or PK_S18_assembly.RAST.CDS.5007_mRNA) and PK_S18_assembly.RAST.CDS.1985 and (PK_S18_assembly.RAST.CDS.5002 or PK_S18_assembly.RAST.CDS.5002_mRNA) and (PK_S18_assembly.RAST.CDS.4975 or PK_S18_assembly.RAST.CDS.4975_mRNA) and (PK_S18_assembly.RAST.CDS.4990 or PK_S18_assembly.RAST.CDS.4990_mRNA) and (PK_S18_assembly.RAST.CDS.2526 or PK_S18_assembly.RAST.CDS.2526_mRNA) and (PK_S18_assembly.RAST.CDS.4988 or PK_S18_assembly.RAST.CDS.4988_mRNA) and (PK_S18_assembly.RAST.CDS.1856 or PK_S18_assembly.RAST.CDS.1856_mRNA) and PK_S18_assembly.RAST.CDS.4998 and (PK_S18_assembly.RAST.CDS.2470 or PK_S18_assembly.RAST.CDS.2470_mRNA) and PK_S18_assembly.RAST.CDS.5006 and (PK_S18_assembly.RAST.CDS.4989 or PK_S18_assembly.RAST.CDS.4989_mRNA) and (PK_S18_assembly.RAST.CDS.3878 or PK_S18_assembly.RAST.CDS.3878_mRNA) and PK_S18_assembly.RAST.CDS.6093 and (PK_S18_assembly.RAST.CDS.2436 or PK_S18_assembly.RAST.CDS.2436_mRNA) and (PK_S18_assembly.RAST.CDS.373 or PK_S18_assembly.RAST.CDS.373_mRNA) and PK_S18_assembly.RAST.CDS.2309 and (PK_S18_assembly.RAST.CDS.374 or PK_S18_assembly.RAST.CDS.374_mRNA) and (PK_S18_assembly.RAST.CDS.930 or PK_S18_assembly.RAST.CDS.930_mRNA) and (PK_S18_assembly.RAST.CDS.1829 or PK_S18_assembly.RAST.CDS.1829_mRNA) and (PK_S18_assembly.RAST.CDS.4995 or PK_S18_assembly.RAST.CDS.4995_mRNA) and (PK_S18_assembly.RAST.CDS.6142 or PK_S18_assembly.RAST.CDS.6142_mRNA) and (PK_S18_assembly.RAST.CDS.381 or PK_S18_assembly.RAST.CDS.381_mRNA) and (PK_S18_assembly.RAST.CDS.5304 or PK_S18_assembly.RAST.CDS.71) and (PK_S18_assembly.RAST.CDS.4066 or PK_S18_assembly.RAST.CDS.4066_mRNA) and (PK_S18_assembly.RAST.CDS.3881 or PK_S18_assembly.RAST.CDS.3881_mRNA) and PK_S18_assembly.RAST.CDS.5009 and (PK_S18_assembly.RAST.CDS.3879 or PK_S18_assembly.RAST.CDS.3879_mRNA) and (PK_S18_assembly.RAST.CDS.69 or PK_S18_assembly.RAST.CDS.69_mRNA) and (PK_S18_assembly.RAST.CDS.5120 or PK_S18_assembly.RAST.CDS.5120_mRNA) and (PK_S18_assembly.RAST.CDS.4985 or PK_S18_assembly.RAST.CDS.4985_mRNA) and (PK_S18_assembly.RAST.CDS.4997 or PK_S18_assembly.RAST.CDS.4997_mRNA) and (PK_S18_assembly.RAST.CDS.4976 or PK_S18_assembly.RAST.CDS.4976_mRNA) and (PK_S18_assembly.RAST.CDS.2509 or PK_S18_assembly.RAST.CDS.2509_mRNA) and (PK_S18_assembly.RAST.CDS.5003 or PK_S18_assembly.RAST.CDS.5003_mRNA) and (PK_S18_assembly.RAST.CDS.3198 or PK_S18_assembly.RAST.CDS.3198_mRNA) and (PK_S18_assembly.RAST.CDS.5011 or PK_S18_assembly.RAST.CDS.5011_mRNA) and (PK_S18_assembly.RAST.CDS.3876 or PK_S18_assembly.RAST.CDS.3876_mRNA) and (PK_S18_assembly.RAST.CDS.4697 or PK_S18_assembly.RAST.CDS.4697_mRNA) and (PK_S18_assembly.RAST.CDS.5004 or PK_S18_assembly.RAST.CDS.5004_mRNA) and (PK_S18_assembly.RAST.CDS.4986 or PK_S18_assembly.RAST.CDS.4986_mRNA) and (PK_S18_assembly.RAST.CDS.3122 or PK_S18_assembly.RAST.CDS.3122_mRNA) and (PK_S18_assembly.RAST.CDS.5000 or PK_S18_assembly.RAST.CDS.5000_mRNA) and (PK_S18_assembly.RAST.CDS.3188 or PK_S18_assembly.RAST.CDS.3188_mRNA) and (PK_S18_assembly.RAST.CDS.4981 or PK_S18_assembly.RAST.CDS.4981_mRNA) and (PK_S18_assembly.RAST.CDS.230 or PK_S18_assembly.RAST.CDS.230_mRNA) and (PK_S18_assembly.RAST.CDS.378 or PK_S18_assembly.RAST.CDS.378_mRNA) and PK_S18_assembly.RAST.CDS.1986 and (PK_S18_assembly.RAST.CDS.4994 or PK_S18_assembly.RAST.CDS.4994_mRNA) and PK_S18_assembly.RAST.CDS.2308 and (PK_S18_assembly.RAST.CDS.4984 or PK_S18_assembly.RAST.CDS.4984_mRNA) and (PK_S18_assembly.RAST.CDS.4980 or PK_S18_assembly.RAST.CDS.4980_mRNA) | -
Phosphatidylserine syntase (n-C12:0) | L-Serine + CDP-1,2-didodecanoylglycerol -> CMP + 2 H+ + phosphatidylserine didodecanoyl | cytosol | 2.7.8.8 | PK_S18_assembly.RAST.CDS.2661 or PK_S18_assembly.RAST.CDS.2661_mRNA or PK_S18_assembly.RAST.CDS.5777 or PK_S18_assembly.RAST.CDS.5777_mRNA | -
Phosphatidylserine decarboxylase (n-C12:0) | 2 H+ + phosphatidylserine didodecanoyl -> CO2 + phosphatidylethanolamine didodecanoyl | cytosol | 4.1.1.65 | PK_S18_assembly.RAST.CDS.207 or PK_S18_assembly.RAST.CDS.207_mRNA | -
isopentadecanoyl-CDPdiacylglycerol-serine O-phosphatidyltransferase | L-Serine + CDP-1,2-diisopentadecanoylglycerol -> CMP + 2 H+ + Diisopentadecanoylphosphatidylserine | cytosol | 2.7.8.8 | PK_S18_assembly.RAST.CDS.2661 or PK_S18_assembly.RAST.CDS.2661_mRNA or PK_S18_assembly.RAST.CDS.5777 or PK_S18_assembly.RAST.CDS.5777_mRNA | -
isopentadecanoyl-phosphatidylserine decarboxylase | 2 H+ + Diisopentadecanoylphosphatidylserine -> CO2 + Diisopentadecanoylphosphatidylethanolamine | cytosol | 4.1.1.65 | PK_S18_assembly.RAST.CDS.207 or PK_S18_assembly.RAST.CDS.207_mRNA | -
isoheptadecanoyl-CDPdiacylglycerol-serine O-phosphatidyltransferase | L-Serine + CDP-1,2-diisoheptadecanoylglycerol -> CMP + 2 H+ + Diisoheptadecanoylphosphatidylserine | cytosol | 2.7.8.8 | PK_S18_assembly.RAST.CDS.2661 or PK_S18_assembly.RAST.CDS.2661_mRNA or PK_S18_assembly.RAST.CDS.5777 or PK_S18_assembly.RAST.CDS.5777_mRNA | -
isoheptadecanoyl-phosphatidylserine decarboxylase | 2 H+ + Diisoheptadecanoylphosphatidylserine -> CO2 + Diisoheptadecanoylphosphatidylethanolamine | cytosol | 4.1.1.65 | PK_S18_assembly.RAST.CDS.207 or PK_S18_assembly.RAST.CDS.207_mRNA | -
Phosphatidylserine syntase (n-C14:1) | L-Serine + CDP-1,2-ditetradec-7-enoylglycerol -> CMP + 2 H+ + phosphatidylserine ditetradec-7-enoyl | cytosol | 2.7.8.8 | PK_S18_assembly.RAST.CDS.2661 or PK_S18_assembly.RAST.CDS.2661_mRNA or PK_S18_assembly.RAST.CDS.5777 or PK_S18_assembly.RAST.CDS.5777_mRNA | -
Phosphatidylserine decarboxylase (n-C14:1) | 2 H+ + phosphatidylserine ditetradec-7-enoyl -> CO2 + phosphatidylethanolamine ditetradec-7-enoyl | cytosol | 4.1.1.65 | PK_S18_assembly.RAST.CDS.207 or PK_S18_assembly.RAST.CDS.207_mRNA | -
Phosphatidylserine syntase (n-C16:0) | L-Serine + CDP-1,2-dihexadecanoylglycerol -> CMP + 2 H+ + phosphatidylserine dihexadecanoyl | cytosol | 2.7.8.8 | PK_S18_assembly.RAST.CDS.2661 or PK_S18_assembly.RAST.CDS.2661_mRNA or PK_S18_assembly.RAST.CDS.5777 or PK_S18_assembly.RAST.CDS.5777_mRNA | -
Phosphatidylserine decarboxylase (n-C16:0) | 2 H+ + phosphatidylserine dihexadecanoyl -> CO2 + phosphatidylethanolamine dihexadecanoyl | cytosol | 4.1.1.65 | PK_S18_assembly.RAST.CDS.207 or PK_S18_assembly.RAST.CDS.207_mRNA | -
anteisoheptadecanoyl-glycerol-3-phosphate O-acyltransferase | Glycerol-3-phosphate + fa12coa -> CoA + 1-anteisoheptadecanoyl-sn-glycerol 3-phosphate | cytosol | 2.3.1.15 | PK_S18_assembly.RAST.CDS.2493 or PK_S18_assembly.RAST.CDS.2493_mRNA | -
glycerol 3 phosphate acyl coa acyltransferase 16 0 | H+ + Glycerol-3-phosphate + Palmitoyl-CoA -> CoA + 1-hexadecanoyl-sn-glycerol 3-phosphate | cytosol | 2.3.1.15 | PK_S18_assembly.RAST.CDS.2493 or PK_S18_assembly.RAST.CDS.2493_mRNA | -
anteisoheptadecanoyl-CDPdiacylglycerol:sn-glycerol-3-phosphate 3-phosphatidyltransferase | Glycerol-3-phosphate + CDP-1,2-dianteisoheptadecanoylglycerol <-> CMP + Dianteisoheptadecanoylphosphatidylglycerophosphate | cytosol | 2.7.8.5 | PK_S18_assembly.RAST.CDS.1581 or PK_S18_assembly.RAST.CDS.1581_mRNA or PK_S18_assembly.RAST.CDS.1896 or PK_S18_assembly.RAST.CDS.1896_mRNA | -
anteisoheptadecanoyl-Phosphatidylglycerophosphate phosphohydrolase | H2O + Dianteisoheptadecanoylphosphatidylglycerophosphate -> Phosphate + H+ + Dianteisoheptadecanoylphosphatidylglycerol | cytosol | 3.1.3.27 | PK_S18_assembly.RAST.CDS.5041 or PK_S18_assembly.RAST.CDS.5041_mRNA | -
isoheptadecanoyl-CDPdiacylglycerol:sn-glycerol-3-phosphate 3-phosphatidyltransferase | Glycerol-3-phosphate + CDP-1,2-diisoheptadecanoylglycerol <-> CMP + Diisoheptadecanoylphosphatidylglycerophosphate | cytosol | 2.7.8.5 | PK_S18_assembly.RAST.CDS.1581 or PK_S18_assembly.RAST.CDS.1581_mRNA or PK_S18_assembly.RAST.CDS.1896 or PK_S18_assembly.RAST.CDS.1896_mRNA | -
isoheptadecanoyl-Phosphatidylglycerophosphate phosphohydrolase | H2O + Diisoheptadecanoylphosphatidylglycerophosphate -> Phosphate + H+ + Diisoheptadecanoylphosphatidylglycerol | cytosol | 3.1.3.27 | PK_S18_assembly.RAST.CDS.5041 or PK_S18_assembly.RAST.CDS.5041_mRNA | -
Lysophospholipase L1 (2-acylglycerophosphotidate, n-C16:1) (periplasm) | H2O + 1-hexadec-9-enoyl-sn-glycerol 3-phosphate <-> 2 H+ + Glycerol-3-phosphate + hexadecenoate | cytosol | 3.1.1.5 | PK_S18_assembly.RAST.CDS.2213 or PK_S18_assembly.RAST.CDS.2213_mRNA or PK_S18_assembly.RAST.CDS.3251 or PK_S18_assembly.RAST.CDS.3827 or PK_S18_assembly.RAST.CDS.3827_mRNA | -
isotetradecanoyl-CDPdiacylglycerol:sn-glycerol-3-phosphate 3-phosphatidyltransferase | Glycerol-3-phosphate + CDP-1,2-diisotetradecanoylglycerol <-> CMP + Diisotetradecanoylphosphatidylglycerophosphate | cytosol | 2.7.8.5 | PK_S18_assembly.RAST.CDS.1581 or PK_S18_assembly.RAST.CDS.1581_mRNA or PK_S18_assembly.RAST.CDS.1896 or PK_S18_assembly.RAST.CDS.1896_mRNA | -
isotetradecanoyl-Phosphatidylglycerophosphate phosphohydrolase | H2O + Diisotetradecanoylphosphatidylglycerophosphate -> Phosphate + H+ + Diisotetradecanoylphosphatidylglycerol | cytosol | 3.1.3.27 | PK_S18_assembly.RAST.CDS.5041 or PK_S18_assembly.RAST.CDS.5041_mRNA | -
Phosphatidylglycerol synthase (n-C12:0) | Glycerol-3-phosphate + CDP-1,2-didodecanoylglycerol <-> CMP + Phosphatidylglycerophosphate didodecanoyl | cytosol | 2.7.8.5 | PK_S18_assembly.RAST.CDS.1581 or PK_S18_assembly.RAST.CDS.1581_mRNA or PK_S18_assembly.RAST.CDS.1896 or PK_S18_assembly.RAST.CDS.1896_mRNA | -
phosphatidylglycerol phosphate phosphatase (n-C14:0) | H2O + Phosphatidylglycerophosphate didodecanoyl -> Phosphate + H+ + Phosphatidylglycerol didodecanoyl | cytosol | 3.1.3.27 | PK_S18_assembly.RAST.CDS.5041 or PK_S18_assembly.RAST.CDS.5041_mRNA | -
Phosphatidylglycerol synthase (n-C16:1) | Glycerol-3-phosphate + CDP-1,2-dihexadec-9-enoylglycerol <-> CMP + Phosphatidylglycerophosphate dihexadec-9-enoyl | cytosol | 2.7.8.5 | PK_S18_assembly.RAST.CDS.1581 or PK_S18_assembly.RAST.CDS.1581_mRNA or PK_S18_assembly.RAST.CDS.1896 or PK_S18_assembly.RAST.CDS.1896_mRNA | -
phosphatidylglycerol phosphate phosphatase (n-C16:1) | H2O + Phosphatidylglycerophosphate dihexadec-9-enoyl -> Phosphate + H+ + Phosphatidylglycerol dihexadec-9-enoyl | cytosol | 3.1.3.27 | PK_S18_assembly.RAST.CDS.5041 or PK_S18_assembly.RAST.CDS.5041_mRNA | -
Lysophospholipase L1 (2-acylglycerophosphoglycerol, n-C16:1) (periplasm) | H2O + 1-Acyl-sn-glycero-3-phosphoglycerol hexadec-9-enoyl <-> H+ + Glycerophosphoglycerol + hexadecenoate | cytosol | 3.1.1.5 | PK_S18_assembly.RAST.CDS.2213 or PK_S18_assembly.RAST.CDS.2213_mRNA or PK_S18_assembly.RAST.CDS.3251 or PK_S18_assembly.RAST.CDS.3827 or PK_S18_assembly.RAST.CDS.3827_mRNA | -
Glycerophosphodiester phosphodiesterase (Glycerophosphoglycerol) | H2O + Glycerophosphoglycerol -> H+ + Glycerol-3-phosphate + Glycerol | cytosol | 3.1.4.46 | PK_S18_assembly.RAST.CDS.5857 or PK_S18_assembly.RAST.CDS.5857_mRNA | -
Lysophospholipase L2 (2-acylglycerophosphoglycerol, n-C12:0) | H2O + 2-Acyl-sn-glycero-3-phosphoglycerol dodecanoyl <-> H+ + ddca + Glycerophosphoglycerol | cytosol | 3.1.1.5 | PK_S18_assembly.RAST.CDS.2213 or PK_S18_assembly.RAST.CDS.2213_mRNA or PK_S18_assembly.RAST.CDS.3251 or PK_S18_assembly.RAST.CDS.3827 or PK_S18_assembly.RAST.CDS.3827_mRNA | -
Lysophospholipase L1 (2-acylglycerophosphoethanolamine, n-C12:0) (periplasm) | H2O + 1-Acyl-sn-glycero-3-phosphoethanolamine dodecanoyl <-> H+ + Glycerophosphoethanolamine + ddca | cytosol | 3.1.1.5 | PK_S18_assembly.RAST.CDS.2213 or PK_S18_assembly.RAST.CDS.2213_mRNA or PK_S18_assembly.RAST.CDS.3251 or PK_S18_assembly.RAST.CDS.3827 or PK_S18_assembly.RAST.CDS.3827_mRNA | -
Lysophospholipase L2 (2-acylglycerophosphoethanolamine, n-C18:1) | H2O + 2-Acyl-sn-glycero-3-phosphoethanolamine octadec-11-enoyl <-> H+ + Glycerophosphoethanolamine + octadecenoate | cytosol | 3.1.1.5 | PK_S18_assembly.RAST.CDS.2213 or PK_S18_assembly.RAST.CDS.2213_mRNA or PK_S18_assembly.RAST.CDS.3251 or PK_S18_assembly.RAST.CDS.3827 or PK_S18_assembly.RAST.CDS.3827_mRNA | -
Lysophospholipase L2 (2-acylglycerophosphoethanolamine, n-C18:0) | H2O + 2-Acyl-sn-glycero-3-phosphoethanolamine (n-C18:0) <-> H+ + Glycerophosphoethanolamine + ocdca | cytosol | 3.1.1.5 | PK_S18_assembly.RAST.CDS.2213 or PK_S18_assembly.RAST.CDS.2213_mRNA or PK_S18_assembly.RAST.CDS.3251 or PK_S18_assembly.RAST.CDS.3827 or PK_S18_assembly.RAST.CDS.3827_mRNA | -
Lysophospholipase L1 (2-acylglycerophosphoethanolamine, n-C14:0) (periplasm) | H2O + 1-Acyl-sn-glycero-3-phosphoethanolamine tetradecanoyl <-> H+ + Glycerophosphoethanolamine + Myristic acid | cytosol | 3.1.1.5 | PK_S18_assembly.RAST.CDS.2213 or PK_S18_assembly.RAST.CDS.2213_mRNA or PK_S18_assembly.RAST.CDS.3251 or PK_S18_assembly.RAST.CDS.3827 or PK_S18_assembly.RAST.CDS.3827_mRNA | -
Lysophospholipase L1 (2-acylglycerophosphoethanolamine, n-C16:0) (periplasm) | H2O + 1-Acyl-sn-glycero-3-phosphoethanolamine hexadecanoyl <-> H+ + Palmitate + Glycerophosphoethanolamine | cytosol | 3.1.1.5 | PK_S18_assembly.RAST.CDS.2213 or PK_S18_assembly.RAST.CDS.2213_mRNA or PK_S18_assembly.RAST.CDS.3251 or PK_S18_assembly.RAST.CDS.3827 or PK_S18_assembly.RAST.CDS.3827_mRNA | -
Lysophospholipase L1 (2-acylglycerophosphoglycerol, n-C16:0) (periplasm) | H2O + 1-Acyl-sn-glycero-3-phosphoglycerol hexadecanoyl <-> H+ + Palmitate + Glycerophosphoglycerol | cytosol | 3.1.1.5 | PK_S18_assembly.RAST.CDS.2213 or PK_S18_assembly.RAST.CDS.2213_mRNA or PK_S18_assembly.RAST.CDS.3251 or PK_S18_assembly.RAST.CDS.3827 or PK_S18_assembly.RAST.CDS.3827_mRNA | -
Lysophospholipase L1 (2-acylglycerophosphoglycerol, n-C18:0) (periplasm) | H2O + 1-Acyl-sn-glycero-3-phosphoglycerol octadecanoyl <-> H+ + ocdca + Glycerophosphoglycerol | cytosol | 3.1.1.5 | PK_S18_assembly.RAST.CDS.2213 or PK_S18_assembly.RAST.CDS.2213_mRNA or PK_S18_assembly.RAST.CDS.3251 or PK_S18_assembly.RAST.CDS.3827 or PK_S18_assembly.RAST.CDS.3827_mRNA | -
2-acyl-glycerophospho-ethanolamine acyltransferase (n-C18:0) | ATP + ocdca + 2-Acyl-sn-glycero-3-phosphoethanolamine (n-C18:0) -> PPi + AMP + H+ + phosphatidylethanolamine dioctadecanoyl | cytosol | 2.3.1.40 | PK_S18_assembly.RAST.CDS.3244 | -
2-acyl-glycerophospho-glycerol acyltransferase (n-C18:0) | ATP + ocdca + 2-Acyl-sn-glycero-3-phosphoglycerol octadecanoyl -> PPi + AMP + H+ + Phosphatidylglycerol dioctadecanoyl | cytosol | 2.3.1.40 | PK_S18_assembly.RAST.CDS.3244 | -
Lysophospholipase L2 (2-acylglycerophosphoglycerol, n-C18:0) | H2O + 2-Acyl-sn-glycero-3-phosphoglycerol octadecanoyl <-> H+ + ocdca + Glycerophosphoglycerol | cytosol | 3.1.1.5 | PK_S18_assembly.RAST.CDS.2213 or PK_S18_assembly.RAST.CDS.2213_mRNA or PK_S18_assembly.RAST.CDS.3251 or PK_S18_assembly.RAST.CDS.3827 or PK_S18_assembly.RAST.CDS.3827_mRNA | -
Phospholipase A2 (phosphatidate, n-C18:0) (periplasm) | 2 H+ + ocdca + 1-octadecanoyl-sn-glycerol 3-phosphate -> H2O + 1,2-dioctadecanoyl-sn-glycerol 3-phosphate | cytosol | 3.1.1.4 | PK_S18_assembly.RAST.CDS.1805 | -
CDP-diacylglycerol synthetase (n-C18:0) | CTP + 1,2-dioctadecanoyl-sn-glycerol 3-phosphate -> PPi + H+ + CDP-1,2-dioctadecanoylglycerol | cytosol | 2.7.7.41 | PK_S18_assembly.RAST.CDS.2514 or PK_S18_assembly.RAST.CDS.2514_mRNA or PK_S18_assembly.RAST.CDS.3594 or PK_S18_assembly.RAST.CDS.3594_mRNA | -
Lysophospholipase L1 (2-acylglycerophosphoglycerol, n-C14:1) (periplasm) | H2O + 1-Acyl-sn-glycero-3-phosphoglycerol tetradec-7-enoyl <-> H+ + Glycerophosphoglycerol + tetradecenoate | cytosol | 3.1.1.5 | PK_S18_assembly.RAST.CDS.2213 or PK_S18_assembly.RAST.CDS.2213_mRNA or PK_S18_assembly.RAST.CDS.3251 or PK_S18_assembly.RAST.CDS.3827 or PK_S18_assembly.RAST.CDS.3827_mRNA | -
Lysophospholipase L2 (2-acylglycerophosphoglycerol, n-C14:0) | H2O + 2-Acyl-sn-glycero-3-phosphoglycerol tetradecanoyl <-> H+ + Glycerophosphoglycerol + Myristic acid | cytosol | 3.1.1.5 | PK_S18_assembly.RAST.CDS.2213 or PK_S18_assembly.RAST.CDS.2213_mRNA or PK_S18_assembly.RAST.CDS.3251 or PK_S18_assembly.RAST.CDS.3827 or PK_S18_assembly.RAST.CDS.3827_mRNA | -
Lysophospholipase L2 (2-acylglycerophosphoglycerol, n-C18:1) | H2O + 2-Acyl-sn-glycero-3-phosphoglycerol octadec-11-enoyl <-> H+ + Glycerophosphoglycerol + octadecenoate | cytosol | 3.1.1.5 | PK_S18_assembly.RAST.CDS.2213 or PK_S18_assembly.RAST.CDS.2213_mRNA or PK_S18_assembly.RAST.CDS.3251 or PK_S18_assembly.RAST.CDS.3827 or PK_S18_assembly.RAST.CDS.3827_mRNA | -
Lysophospholipase L1 (2-acylglycerophosphoglycerol, n-C12:0) (periplasm) | H2O + 1-Acyl-sn-glycero-3-phosphoglycerol dodecanoyl <-> H+ + ddca + Glycerophosphoglycerol | cytosol | 3.1.1.5 | PK_S18_assembly.RAST.CDS.2213 or PK_S18_assembly.RAST.CDS.2213_mRNA or PK_S18_assembly.RAST.CDS.3251 or PK_S18_assembly.RAST.CDS.3827 or PK_S18_assembly.RAST.CDS.3827_mRNA | -
Lysophospholipase L1 (2-acylglycerophosphoglycerol, n-C14:0) (periplasm) | H2O + 1-Acyl-sn-glycero-3-phosphoglycerol tetradecanoyl <-> H+ + Glycerophosphoglycerol + Myristic acid | cytosol | 3.1.1.5 | PK_S18_assembly.RAST.CDS.2213 or PK_S18_assembly.RAST.CDS.2213_mRNA or PK_S18_assembly.RAST.CDS.3251 or PK_S18_assembly.RAST.CDS.3827 or PK_S18_assembly.RAST.CDS.3827_mRNA | -
Lysophospholipase L1 (2-acylglycerophosphoglycerol, n-C18:1) (periplasm) | H2O + 1-Acyl-sn-glycero-3-phosphoglycerol octadec-11-enoyl <-> H+ + Glycerophosphoglycerol + octadecenoate | cytosol | 3.1.1.5 | PK_S18_assembly.RAST.CDS.2213 or PK_S18_assembly.RAST.CDS.2213_mRNA or PK_S18_assembly.RAST.CDS.3251 or PK_S18_assembly.RAST.CDS.3827 or PK_S18_assembly.RAST.CDS.3827_mRNA | -
Lysophospholipase L2 (2-acylglycerophosphoglycerol, n-C16:1) | H2O + 2-Acyl-sn-glycero-3-phosphoglycerol hexadec-9-enoyl <-> H+ + Glycerophosphoglycerol + hexadecenoate | cytosol | 3.1.1.5 | PK_S18_assembly.RAST.CDS.2213 or PK_S18_assembly.RAST.CDS.2213_mRNA or PK_S18_assembly.RAST.CDS.3251 or PK_S18_assembly.RAST.CDS.3827 or PK_S18_assembly.RAST.CDS.3827_mRNA | -
2-acyl-glycerophospho-glycerol acyltransferase (n-C16:1) | ATP + hexadecenoate + 2-Acyl-sn-glycero-3-phosphoglycerol hexadec-9-enoyl -> PPi + AMP + H+ + Phosphatidylglycerol dihexadec-9-enoyl | cytosol | 2.3.1.40 | PK_S18_assembly.RAST.CDS.3244 | -
fatty-acid--CoA ligase (hexadecenoate), peroxisomal | ATP + CoA + hexadecenoate -> PPi + AMP + Hexadecenoyl-CoA | cytosol | - | PK_S18_assembly.RAST.CDS.1508 or PK_S18_assembly.RAST.CDS.1508_mRNA or PK_S18_assembly.RAST.CDS.3252 or PK_S18_assembly.RAST.CDS.3252_mRNA or PK_S18_assembly.RAST.CDS.3253 or PK_S18_assembly.RAST.CDS.3253_mRNA | -
Lysophospholipase L2 (2-acylglycerophosphoethanolamine, n-C16:1) | H2O + 2-Acyl-sn-glycero-3-phosphoethanolamine hexadec-9-enoyl <-> H+ + Glycerophosphoethanolamine + hexadecenoate | cytosol | 3.1.1.5 | PK_S18_assembly.RAST.CDS.2213 or PK_S18_assembly.RAST.CDS.2213_mRNA or PK_S18_assembly.RAST.CDS.3251 or PK_S18_assembly.RAST.CDS.3827 or PK_S18_assembly.RAST.CDS.3827_mRNA | -
Lysophospholipase L1 (2-acylglycerophosphoethanolamine, n-C14:1) (periplasm) | H2O + 1-Acyl-sn-glycero-3-phosphoethanolamine tetradec-7-enoyl <-> H+ + Glycerophosphoethanolamine + tetradecenoate | cytosol | 3.1.1.5 | PK_S18_assembly.RAST.CDS.2213 or PK_S18_assembly.RAST.CDS.2213_mRNA or PK_S18_assembly.RAST.CDS.3251 or PK_S18_assembly.RAST.CDS.3827 or PK_S18_assembly.RAST.CDS.3827_mRNA | -
2-acyl-glycerophospho-ethanolamine acyltransferase (n-C14:1) | ATP + tetradecenoate + 2-Acyl-sn-glycero-3-phosphoethanolamine tetradec-7-enoyl -> PPi + AMP + H+ + phosphatidylethanolamine ditetradec-7-enoyl | cytosol | 2.3.1.40 | PK_S18_assembly.RAST.CDS.3244 | -
2-acyl-glycerophospho-glycerol acyltransferase (n-C18:1) | ATP + octadecenoate + 2-Acyl-sn-glycero-3-phosphoglycerol octadec-11-enoyl -> PPi + AMP + H+ + Phosphatidylglycerol dioctadec-11-enoyl | cytosol | 2.3.1.40 | PK_S18_assembly.RAST.CDS.3244 | -
2-acyl-glycerophospho-ethanolamine acyltransferase (n-C18:1) | ATP + octadecenoate + 2-Acyl-sn-glycero-3-phosphoethanolamine octadec-11-enoyl -> PPi + AMP + H+ + phosphatidylethanolamine dioctadec-11-enoyl | cytosol | 2.3.1.40 | PK_S18_assembly.RAST.CDS.3244 | -
fatty-acid--CoA ligase (octadecenoate) | ATP + CoA + octadecenoate -> PPi + AMP + Octadecenoyl-CoA | cytosol | - | PK_S18_assembly.RAST.CDS.1508 or PK_S18_assembly.RAST.CDS.1508_mRNA or PK_S18_assembly.RAST.CDS.3252 or PK_S18_assembly.RAST.CDS.3252_mRNA or PK_S18_assembly.RAST.CDS.3253 or PK_S18_assembly.RAST.CDS.3253_mRNA | -
aminopeptidase | H2O + gly-asp-L <-> Glycine + L-Aspartate | cytosol | 3.4.13.18 | (PK_S18_assembly.RAST.CDS.2508 or PK_S18_assembly.RAST.CDS.2508_mRNA or PK_S18_assembly.RAST.CDS.3850 or PK_S18_assembly.RAST.CDS.3850_mRNA) or (PK_S18_assembly.RAST.CDS.3125 or PK_S18_assembly.RAST.CDS.3125_mRNA) or (PK_S18_assembly.RAST.CDS.6284 or PK_S18_assembly.RAST.CDS.6284_mRNA) | -
Gly-Phe aminopeptidase | H2O + Gly-Phe <-> Glycine + L-Phenylalanine | cytosol | 3.4.11.2 | (PK_S18_assembly.RAST.CDS.2508 or PK_S18_assembly.RAST.CDS.2508_mRNA or PK_S18_assembly.RAST.CDS.3850 or PK_S18_assembly.RAST.CDS.3850_mRNA) or (PK_S18_assembly.RAST.CDS.3125 or PK_S18_assembly.RAST.CDS.3125_mRNA) or (PK_S18_assembly.RAST.CDS.6284 or PK_S18_assembly.RAST.CDS.6284_mRNA) | -
aminopeptidase | H2O + L-alanylglycine <-> Glycine + L-Alanine | cytosol | 3.4.13.18 | (PK_S18_assembly.RAST.CDS.2508 or PK_S18_assembly.RAST.CDS.2508_mRNA or PK_S18_assembly.RAST.CDS.3850 or PK_S18_assembly.RAST.CDS.3850_mRNA) or (PK_S18_assembly.RAST.CDS.3125 or PK_S18_assembly.RAST.CDS.3125_mRNA) or (PK_S18_assembly.RAST.CDS.6284 or PK_S18_assembly.RAST.CDS.6284_mRNA) | -
Gly-Try aminopeptidase | H2O + Gly-Tyr <-> Glycine + L-Tyrosine | cytosol | 3.4.11.2 | (PK_S18_assembly.RAST.CDS.2508 or PK_S18_assembly.RAST.CDS.2508_mRNA or PK_S18_assembly.RAST.CDS.3850 or PK_S18_assembly.RAST.CDS.3850_mRNA) or (PK_S18_assembly.RAST.CDS.3125 or PK_S18_assembly.RAST.CDS.3125_mRNA) or (PK_S18_assembly.RAST.CDS.6284 or PK_S18_assembly.RAST.CDS.6284_mRNA) | -
aminopeptidase | H2O + Gly-Gln <-> Glycine + L-Glutamine | cytosol | 3.4.13.18 | (PK_S18_assembly.RAST.CDS.2508 or PK_S18_assembly.RAST.CDS.2508_mRNA or PK_S18_assembly.RAST.CDS.3850 or PK_S18_assembly.RAST.CDS.3850_mRNA) or (PK_S18_assembly.RAST.CDS.3125 or PK_S18_assembly.RAST.CDS.3125_mRNA) or (PK_S18_assembly.RAST.CDS.6284 or PK_S18_assembly.RAST.CDS.6284_mRNA) | -
Gly-Cys aminopeptidase | H2O + Gly-Cys <-> Glycine + L-Cysteine | cytosol | 3.4.11.2 | (PK_S18_assembly.RAST.CDS.2508 or PK_S18_assembly.RAST.CDS.2508_mRNA or PK_S18_assembly.RAST.CDS.3850 or PK_S18_assembly.RAST.CDS.3850_mRNA) or (PK_S18_assembly.RAST.CDS.3125 or PK_S18_assembly.RAST.CDS.3125_mRNA) or (PK_S18_assembly.RAST.CDS.6284 or PK_S18_assembly.RAST.CDS.6284_mRNA) | -
methionyl aminopeptidase | H2O + gly-glu-L <-> L-Glutamate + Glycine | cytosol | - | (PK_S18_assembly.RAST.CDS.2508 or PK_S18_assembly.RAST.CDS.2508_mRNA or PK_S18_assembly.RAST.CDS.3850 or PK_S18_assembly.RAST.CDS.3850_mRNA) or (PK_S18_assembly.RAST.CDS.3125 or PK_S18_assembly.RAST.CDS.3125_mRNA) or (PK_S18_assembly.RAST.CDS.6284 or PK_S18_assembly.RAST.CDS.6284_mRNA) | -
10-Formyltetrahydrofolate:L-glutamate ligase (ADP-forming) | ATP + L-Glutamate + 10-Formyltetrahydrofolate -> ADP + Phosphate + H+ + 10-Formyl-THF-L-glutamate | cytosol | 6.3.2.12, 6.3.2.17 | PK_S18_assembly.RAST.CDS.6115 and PK_S18_assembly.RAST.CDS.6115 | -
methionyl aminopeptidase | H2O + ala-L-glu-L <-> L-Glutamate + L-Alanine | cytosol | - | (PK_S18_assembly.RAST.CDS.2508 or PK_S18_assembly.RAST.CDS.2508_mRNA or PK_S18_assembly.RAST.CDS.3850 or PK_S18_assembly.RAST.CDS.3850_mRNA) or (PK_S18_assembly.RAST.CDS.3125 or PK_S18_assembly.RAST.CDS.3125_mRNA) or (PK_S18_assembly.RAST.CDS.6284 or PK_S18_assembly.RAST.CDS.6284_mRNA) | -
gamma glutamyltranspeptidase family protein | L-Glutamate + H+ + L-3-Cyanoalanine -> H2O + CO2 + gamma-Glutamyl-3-aminopropiononitrile | cytosol | 2.3.2.2 | PK_S18_assembly.RAST.CDS.1052 or PK_S18_assembly.RAST.CDS.1163 or PK_S18_assembly.RAST.CDS.2252 or PK_S18_assembly.RAST.CDS.3479 or PK_S18_assembly.RAST.CDS.4163 or PK_S18_assembly.RAST.CDS.717 | -
ATP:L-glutamate 1-phosphotransferase | ATP + L-Glutamate + H+ -> ADP + L-Glutamyl 1-phosphate | cytosol | 2.7.2.13 | unknown gene | -
(S)-4-Amino-5-oxopentanoate:NADP+ 5-oxidoreductase | L-Glutamyl 1-phosphate + NADPH -> NADP + Phosphate + L-Glutamate1-semialdehyde | cytosol | 1.2.1.41 | PK_S18_assembly.RAST.CDS.5104 | -
methionyl aminopeptidase | H2O + ala-L-Thr-L <-> L-Alanine + L-Threonine | cytosol | - | (PK_S18_assembly.RAST.CDS.2508 or PK_S18_assembly.RAST.CDS.2508_mRNA or PK_S18_assembly.RAST.CDS.3850 or PK_S18_assembly.RAST.CDS.3850_mRNA) or (PK_S18_assembly.RAST.CDS.3125 or PK_S18_assembly.RAST.CDS.3125_mRNA) or (PK_S18_assembly.RAST.CDS.6284 or PK_S18_assembly.RAST.CDS.6284_mRNA) | -
aminopeptidase | H2O + Ala-Gln <-> L-Alanine + L-Glutamine | cytosol | 3.4.13.18 | (PK_S18_assembly.RAST.CDS.3125 or PK_S18_assembly.RAST.CDS.3125_mRNA) or (PK_S18_assembly.RAST.CDS.6284 or PK_S18_assembly.RAST.CDS.6284_mRNA) | -
aminopeptidase | H2O + ala-L-asp-L <-> L-Alanine + L-Aspartate | cytosol | 3.4.13.18 | (PK_S18_assembly.RAST.CDS.2508 or PK_S18_assembly.RAST.CDS.2508_mRNA or PK_S18_assembly.RAST.CDS.3850 or PK_S18_assembly.RAST.CDS.3850_mRNA) or (PK_S18_assembly.RAST.CDS.3125 or PK_S18_assembly.RAST.CDS.3125_mRNA) or (PK_S18_assembly.RAST.CDS.6284 or PK_S18_assembly.RAST.CDS.6284_mRNA) | -
aminopeptidase | H2O + Ala-His <-> L-Alanine + L-Histidine | cytosol | 3.4.13.18 | (PK_S18_assembly.RAST.CDS.2508 or PK_S18_assembly.RAST.CDS.2508_mRNA or PK_S18_assembly.RAST.CDS.3850 or PK_S18_assembly.RAST.CDS.3850_mRNA) or (PK_S18_assembly.RAST.CDS.3125 or PK_S18_assembly.RAST.CDS.3125_mRNA) or (PK_S18_assembly.RAST.CDS.6284 or PK_S18_assembly.RAST.CDS.6284_mRNA) | -
methionyl aminopeptidase | H2O + H+ + met-L-ala-L <-> L-Alanine + L-Methionine | cytosol | - | (PK_S18_assembly.RAST.CDS.2508 or PK_S18_assembly.RAST.CDS.2508_mRNA or PK_S18_assembly.RAST.CDS.3850 or PK_S18_assembly.RAST.CDS.3850_mRNA) or (PK_S18_assembly.RAST.CDS.3125 or PK_S18_assembly.RAST.CDS.3125_mRNA) or (PK_S18_assembly.RAST.CDS.6284 or PK_S18_assembly.RAST.CDS.6284_mRNA) | -